2702.171 (emmamglass/Gardnerella_Pangenome): Propanoate metabolism
Organism: Gardnerella vaginalis
4 reactions and 4 genes.
The model file names no subsystems; reactions are grouped by the subsystem or pathway that their identifiers have in BiGG, VMH, KEGG or MetaCyc, so a group may be only a fragment of its pathway.
Gene identifiers with a prefix, such as gva:HMPREF0424_0623, appear to be sequence matches in KEGG and can belong to other species.

1. ATP:propanoate phosphotransferase, EC 2.7.2.1, 2.7.2.15
   Propionate + ATP <=> Propionyl phosphate + ADP  (cytosol)
   Genes: gva:HMPREF0424_0623

2. PTAALT-RXN, EC 2.3.1.-, 2.3.1.222, 2.3.1.8
   Propionyl-CoA + Phosphate <=> CoA + Propionyl phosphate  (cytosol)
   Genes: gva:HMPREF0424_0624

3. 2-Hydroxybutyrate:NAD+ oxidoreductase, EC 1.1.1.27
   2-Hydroxybutyrate + NAD <=> 2-Oxobutyrate + NADH + H+  (cytosol)
   Genes: gva:HMPREF0424_0663

4. 2-Oxobutanoate formate lyase, EC 2.3.1.-, 2.3.1.54
   CoA + 2-Oxobutyrate <=> Formate + Propionyl-CoA  (cytosol)
   Genes: gva:HMPREF0424_0886

Genes: gva:HMPREF0424_0623, gva:HMPREF0424_0663, gva:HMPREF0424_0624, gva:HMPREF0424_0886